Valine, leucine, and isoleucine metabolism in Salmonella enterica subsp enterica serovar Agona str 32 A 00
Subsystem of AGORA2 Salmonella enterica subsp enterica serovar Agona str 32 A 00, a genome-scale metabolic model of Salmonella enterica subsp enterica serovar Agona str 32 A 00, version 2.01. It holds 36 reactions and 40 genes.

1. acyl-CoA dehydrogenase (Isobutiryl-CoA), EC 1.3.8.1
   2 isobutyryl-CoA(4-) + O2 => 2 2-Methylprop-2-enoyl-CoA + 2 Water  (cytosol)
   Genes: SA32_RS08425
   MetaNetX MNXR428

2. L-2-aminohexanedioate:L-cysteine:L-valine ligase (AMP-forming, valine-inverting)
   L-2-aminoadipate(1-) + 3 ATP + L-cysteine + Water + L-valine <=> 3 AMP + delta(L-2-Aminoadipyl)-L-cysteinyl-D-valine + 3 proton + 3 Diphosphate  (cytosol)
   Genes: WP_024140421.1

3. (2S)-alpha-Leucine 2,3-aminomutase
   L-leucine <=> (3R)-beta-Leucine  (cytosol)
   Genes: SA32_RS13120

4. dihydroxy-acid dehydratase (2,3-dihydroxy-3-methylbutanoate), EC 4.2.1.9
   (R)-2,3-Dihydroxy-3-methylbutanoate => 3-methyl-2-oxobutanoate + Water  (cytosol)
   Genes: 1265646.3.3200.peg
   MetaNetX MNXR68691

5. 3-methyl-2-oxobutanoate synthase, EC 2.3.3.13, 4.1.3.12
   3-Carboxy-3-hydroxy-4-methylpentanoate + Coenzyme A + proton <=> 3-methyl-2-oxobutanoate + Acetyl-CoA + Water  (cytosol)
   Genes: 1265646.3.148.peg
   MetaNetX MNXR3135

6. Valine Transaminase, EC 2.6.1.42, 2.6.1.6
   2-Oxoglutarate + L-valine <=> 3-methyl-2-oxobutanoate + L-glutamate  (cytosol)
   Genes: 1265646.3.3199_18.peg
   KEGG R01214; MetaNetX MNXR96230

7. Valine-pyruvate aminotransferase, reversible, EC 2.6.1.66
   Pyruvate + L-valine <=> 3-methyl-2-oxobutanoate + L-alanine  (cytosol)
   Genes: 1265646.3.2838.peg
   MetaNetX MNXR5342

8. Isoleucine Transaminase, EC 2.6.1.42
   2-Oxoglutarate + L-isoleucine <=> 3-methyl-2-oxopentanoate + L-glutamate  (cytosol)
   Genes: 1265646.3.3199_18.peg
   Rhea 24804; KEGG R02199; MetaNetX MNXR96228

9. 2-oxoisovalerate dehydrogenase (acylating; 3-methyl-2-oxopentanoate), EC 1.2.1.25
   3-methyl-2-oxopentanoate + Coenzyme A + Nicotinamide adenine dinucleotide => 2-methylbutanoyl-CoA(4-) + Carbon dioxide + Nicotinamide adenine dinucleotide - reduced  (cytosol)
   MetaNetX MNXR79602

10. (S)-2-methylbutanoyl-CoA:oxygen 2,3-oxidoreductase, EC 1.3.8.1
   2 2-methylbutanoyl-CoA(4-) + O2 => 2 2-methylcrotonoyl-CoA(4-) + 2 Water  (cytosol)
   Genes: SA32_RS08425
   MetaNetX MNXR79601

11. Leucine Transaminase, EC 2.6.1.42, 2.6.1.6, 2.6.1.67
   2-Oxoglutarate + L-leucine <=> 4-methyl-2-oxopentanoate + L-glutamate  (cytosol)
   Genes: 1265646.3.3199_18.peg
   Rhea 18324; KEGG R01090; MetaNetX MNXR96229

12. 2-oxoisovalerate dehydrogenase (acylating; 4-methyl-2-oxopentaoate), EC 1.2.1.25
   4-methyl-2-oxopentanoate + Coenzyme A + Nicotinamide adenine dinucleotide <=> Carbon dioxide + Isovaleryl-CoA + Nicotinamide adenine dinucleotide - reduced  (cytosol)
   MetaNetX MNXR3955

13. 3 hydroxyisobutyrate dehydrogenase, EC 1.1.1.31
   3-hydroxy-2-methylpropanoate + Nicotinamide adenine dinucleotide => 2-methyl-3-oxopropanoate + proton + Nicotinamide adenine dinucleotide - reduced  (cytosol)
   Genes: SA32_RS16975 or SA32_RS21890
   MetaNetX MNXR2960

14. methylmalonate-semialdehyde dehydrogenase, EC 1.2.1.27
   2-methyl-3-oxopropanoate + Coenzyme A + Nicotinamide adenine dinucleotide => Carbon dioxide + Nicotinamide adenine dinucleotide - reduced + Propanoyl-CoA  (cytosol)
   Genes: SA32_RS21305
   MetaNetX MNXR3609

15. (2R,3S)-3-methylmalate:NAD+ oxidoreductase
   D-erythro-3-Methylmalate + Nicotinamide adenine dinucleotide => 2-Oxobutanoate + Carbon dioxide + Nicotinamide adenine dinucleotide - reduced  (cytosol)
   Genes: 1265646.3.147.peg

16. (S)-2-Aceto-2-hydroxybutanoate pyruvate-lyase (carboxylating), EC 2.2.1.6
   2-Oxobutanoate + Hydroxy ethyl Thiamin diphosphate <=> (S)-2-Aceto-2-hydroxybutanoate + Thiamine diphosphate  (cytosol)
   Genes: 1265646.3.151_6.peg or 1265646.3.152_7.peg or 1265646.3.2794_7.peg or 1265646.3.2795_6.peg or 1265646.3.3197_6.peg or 1265646.3.3198_7.peg
   MetaNetX MNXR79679

17. (S)-2-Aceto-2-hydroxybutanoate isomerase, EC 1.1.1.86, 5.4.99.3
   (S)-2-Aceto-2-hydroxybutanoate <=> (R)-3-Hydroxy-3-methyl-2-oxopentanoate  (cytosol)
   Genes: (WP_000024941.1 or SA32_RS21560) or (SA32_RS21560 or WP_000024941.1)
   MetaNetX MNXR76597

18. (R)-2,3-Dihydroxy-3-methylpentanoate:NADP+ oxidoreductase, EC 1.1.1.86
   (R)-2,3-Dihydroxy-3-methylpentanoate + Nicotinamide adenine dinucleotide phosphate <=> (R)-3-Hydroxy-3-methyl-2-oxopentanoate + proton + Nicotinamide adenine dinucleotide phosphate - reduced  (cytosol)
   Genes: (WP_000024941.1 or SA32_RS21560) or (SA32_RS21560 or WP_000024941.1)
   MetaNetX MNXR83171

19. ketol-acid reductoisomerase (2-Acetolactate), EC 1.1.1.86
   (S)-2-Aceto-2-hydroxybutanoate + proton + Nicotinamide adenine dinucleotide phosphate - reduced <=> (R)-2,3-Dihydroxy-3-methylpentanoate + Nicotinamide adenine dinucleotide phosphate  (cytosol)
   Genes: 1265646.3.3205.peg

20. Dihydroxy-acid dehydratase (2,3-dihydroxy-3-methylpentanoate), EC 4.2.1.9
   (R)-2,3-Dihydroxy-3-methylpentanoate => 3-methyl-2-oxopentanoate + Water  (cytosol)
   Genes: 1265646.3.3200.peg
   MetaNetX MNXR79704

21. pyruvatethiamin diphosphate acetaldehydetransferase, EC 2.2.1.6
   proton + Pyruvate + Thiamine diphosphate => Carbon dioxide + Hydroxy ethyl Thiamin diphosphate  (cytosol)
   Genes: SA32_RS17095 or ((SA32_RS21520 or SA32_RS08045 or SA32_RS19800) and (SA32_RS21525 or SA32_RS08050 or WP_001563086.1 or SA32_RS19795)) or SA32_RS08235 or WP_000168438.1 or SA32_RS17095
   MetaNetX MNXR73600

22. 2-Acetolactate pyruvate-lyase (carboxylating), EC 2.2.1.6
   (S)-2-Acetolactate + Thiamine diphosphate <=> Hydroxy ethyl Thiamin diphosphate + Pyruvate  (cytosol)
   Genes: 1265646.3.151_6.peg or 1265646.3.152_7.peg or 1265646.3.2794_7.peg or 1265646.3.2795_6.peg or 1265646.3.3197_6.peg or 1265646.3.3198_7.peg
   MetaNetX MNXR70454

23. acetolactate synthase, EC 2.2.1.6
   proton + 2 Pyruvate => (S)-2-Acetolactate + Carbon dioxide  (cytosol)
   Genes: WP_000168438.1
   MetaNetX MNXR68259

24. (S)-2-Acetolactate isomerase, EC 5.4.99.3, 1.1.1.86
   (S)-2-Acetolactate <=> 2-Oxo-3-hydroxyisovalerate  (cytosol)
   Genes: 1265646.3.3205.peg
   MetaNetX MNXR74397

25. ketol-acid reductoisomerase (2,3-dihydroxy-3-methylbutanoate), EC 1.1.1.86
   (R)-2,3-Dihydroxy-3-methylbutanoate + Nicotinamide adenine dinucleotide phosphate <=> 2-Oxo-3-hydroxyisovalerate + proton + Nicotinamide adenine dinucleotide phosphate - reduced  (cytosol)
   Genes: 1265646.3.3205.peg
   MetaNetX MNXR74267

26. ketol-acid reductoisomerase (2,3-dihydroxy-3-methylbutanoate), EC 1.1.1.86
   (R)-2,3-Dihydroxy-3-methylbutanoate + Nicotinamide adenine dinucleotide phosphate <=> (S)-2-Acetolactate + proton + Nicotinamide adenine dinucleotide phosphate - reduced  (cytosol)
   Genes: 1265646.3.3205.peg
   MetaNetX MNXR69294

27. Lipoamide synthase, EC 1.2.4.1
   S-Acetyldihydrolipoamide + Thiamine diphosphate => Hydroxy ethyl Thiamin diphosphate + lipoamide  (cytosol)
   Genes: SA32_RS08235
   MetaNetX MNXR79609

28. 3-isopropylmalate dehydrogenase (EC 1.1.1.85)
   3-Carboxy-2-hydroxy-4-methylpentanoate + Nicotinamide adenine dinucleotide <=> 3-Carboxy-4-methyl-2-oxopentanoate + proton + Nicotinamide adenine dinucleotide - reduced  (cytosol)
   Genes: 1265646.3.147.peg
   MetaNetX MNXR3132

29. 2-Oxo-4-methyl-3-carboxypentanoate decarboxylation, EC 1.1.1.85
   3-Carboxy-4-methyl-2-oxopentanoate + proton => 4-methyl-2-oxopentanoate + Carbon dioxide  (cytosol)
   MetaNetX MNXR3962

30. 3-isopropylmalate dehydratase, EC 4.2.1.33
   3-Carboxy-2-hydroxy-4-methylpentanoate <=> 2-Isopropylmaleate + Water  (cytosol)
   Genes: 1265646.3.145_16.peg or 1265646.3.146_15.peg or 1265646.3.4579_16.peg or 1265646.3.4580_15.peg
   MetaNetX MNXR3134

31. 2-isopropylmalate hydratase, EC 4.2.1.33
   2-Isopropylmaleate + Water <=> 3-Carboxy-3-hydroxy-4-methylpentanoate  (cytosol)
   Genes: 1265646.3.145_16.peg or 1265646.3.146_15.peg or 1265646.3.4579_16.peg or 1265646.3.4580_15.peg
   MetaNetX MNXR3133

32. 2-Methylacetyl-CoA thiolase, EC 2.3.1.16
   2-methylacetoacetyl-CoA(4-) + Coenzyme A => Acetyl-CoA + Propanoyl-CoA  (cytosol)
   Genes: SA32_RS16980 or WP_000438781.1 or WP_001248128.1 or SA32_RS21885
   MetaNetX MNXR342

33. (2R,3S)-2-methylmalyl-CoA hydro-lyase (2-methylfumaryl-CoA-forming)
   L-erythro-3-Methylmalyl-CoA <=> Water + proton + Mesaconyl-CoA  (cytosol)
   Genes: SA32_RS16975 or SA32_RS21890

34. methylmalonate-semialdehyde dehydrogenase (propanol), EC 1.2.1.27
   Coenzyme A + Nicotinamide adenine dinucleotide + Propanal => proton + Nicotinamide adenine dinucleotide - reduced + Propanoyl-CoA  (cytosol)
   Genes: SA32_RS16355
   MetaNetX MNXR3606

35. methylmalonate-semialdehyde dehydrogenase (malonic semialdehyde), EC 1.2.1.27
   Coenzyme A + 3-oxopropanoate + Nicotinamide adenine dinucleotide => Acetyl-CoA + Carbon dioxide + Nicotinamide adenine dinucleotide - reduced  (cytosol)
   Genes: SA32_RS21305
   MetaNetX MNXR3607

36. L-Valine carboxy-lyase
   proton + L-valine <=> Carbon dioxide + Isobutylamine  (cytosol)
   Genes: WP_000992186.1

Genes: WP_000024941.1, SA32_RS21560, 1265646.3.148.peg, 1265646.3.151_6.peg, 1265646.3.152_7.peg, 1265646.3.2794_7.peg, 1265646.3.2795_6.peg, 1265646.3.3197_6.peg, 1265646.3.3198_7.peg, WP_000168438.1, SA32_RS17095, SA32_RS21520, SA32_RS08045, SA32_RS19800, SA32_RS21525, SA32_RS08050, WP_001563086.1, SA32_RS19795, SA32_RS08235, SA32_RS08425, WP_024140421.1, 1265646.3.3205.peg, SA32_RS13120, 1265646.3.3200.peg, SA32_RS16975, SA32_RS21890, 1265646.3.3199_18.peg, 1265646.3.147.peg, 1265646.3.145_16.peg, 1265646.3.146_15.peg, 1265646.3.4579_16.peg, 1265646.3.4580_15.peg, SA32_RS16980, WP_000438781.1, WP_001248128.1, SA32_RS21885, SA32_RS21305, SA32_RS16355, WP_000992186.1, 1265646.3.2838.peg